# 1,6-Anhydro-N-acetylmuramic Acid Recycling (SMP0695632)

Organism: Neisseria cinerea
Category: Metabolite Pathway / Metabolic
Propagated by homology from SMP0002076

## Description
Most bacteria, including Escherichia coli, are composed of murein which protects and stabilizes the cell wall. Over half of the murein is broken down by Escherichia coli and recycled for the next generation. The main muropeptide is GlcNAc-anhydro-N-acetylmuramic acid (anhMurNAc)-l-Ala-γ-d-Glu-meso-Dap-d-Ala which enters the cytoplasm by AmpG protein. The peptide is then released from the muropeptide. 1,6-Anhydro-N-acetylmuramic acid (anhMurNAc) is recycled by its conversion to N-acetylglucosamine-phosphate (GlcNAc-P). The sugar is phosphorylated by anhydro-N-acetylmuramic acid kinase (AnmK) to produce MurNAc-P. Etherase cleaves MurNAc-P to produce N-acetyl-D-glucosamine 6-phosphate. The product can undergo further degradation or be recycled into peptidoglycan monomers. The pathway's final product is a peptidoglycan biosynthesis precursor, UDP-N-acetyl-α-D-muramate. The enzyme muropeptide ligase (mpl), attaches the recovered Ala-Glu-DAP tripeptide to the precursor UDP-N-acetyl-α-D-muramate to return to the peptide to the peptidoglycan biosynthetic pathway to synthesize the cell wall.